De Novo Triacylglycerol Biosynthesis TG(22:0/20:4(5Z,8Z,11Z,14Z)/20:4(5Z,8Z,11Z,14Z)) (PW171377)

Organism: Rattus norvegicus
Category: Metabolic
Propagated by homology from PW020739

Summary
A triglyceride (TG, triacylglycerol, TAG, or triacylglyceride) is an ester derived from glycerol and three fatty acids. Triglycerides are the main constituents of body fat in humans and other animals, as well as vegetable fat. They are also present in the blood to enable the bidirectional transference of adipose fat and blood glucose from the liver, and are a major component of human skin oils. (Wikipedia) De novo biosynthesis of triglycerides is also known as the phosphatidic acid pathway, and it is mainly associated with the liver and adipose tissue. All membrane-localized enzymes are coloured dark green in the image. First, dihydroxyacetone phosphate (or glycerone phosphate) from glycolysis is used by the cytosolic enzyme glycerol-3-phosphate dehydrogenase [NAD(+)] to synthesize sn-glycerol 3-phosphate. Second, the mitochondrial outer membrane enzyme glycerol-3-phosphate acyltransferase esterifies an acyl-group to the sn-1 position of sn-glycerol 3-phosphate to form 1-acyl-sn-glycerol 3-phosphate (lysophosphatidic acid or LPA). The next three steps are localized to the endoplasmic reticulum membrane. The enzyme 1-acyl-sn-glycerol-3-phosphate acyltransferase converts LPA into phosphatidic acid (1,2-diacyl-sn-glycerol 3-phosphate) by esterifying an acyl-group to the sn-2 position of the glycerol backbone. Next, magnesium-dependent phosphatidate phosphatase catalyzes the conversion of phosphatidic acid into diacylglycerol. Last, the enzyme diacylglycerol O-acyltransferase synthesizes triacylglycerol from diacylglycerol and a fatty acyl-CoA.

Reactions among these elements
1. Dihydroxyacetone phosphate + NADH => Glycerol 3-phosphate + NAD; catalyst: Glycerol-3-phosphate dehydrogenase [NAD(+)], cytoplasmic
2. Docosanoyl-CoA + Glycerol 3-phosphate => Coenzyme A + LysoPA(22:0/0:0); catalyst: Glycerol-3-phosphate acyltransferase (Gpat2)
3. LysoPA(22:0/0:0) + Arachidonyl-CoA => Coenzyme A + PA(22:0/20:4(5Z,8Z,11Z,14Z)); catalyst: 1-Acyl-sn-glycerol-3-phosphate acyltransferase
4. PA(22:0/20:4(5Z,8Z,11Z,14Z)) + Water => DG(22:0/20:4(5Z,8Z,11Z,14Z)/0:0) + Phosphate; catalyst: Phosphatidate phosphatase
5. DG(22:0/20:4(5Z,8Z,11Z,14Z)/0:0) + Arachidonyl-CoA => TG(22:0/20:4(5Z,8Z,11Z,14Z)/20:4(5Z,8Z,11Z,14Z)) + Coenzyme A; catalyst: Diacylglycerol O-acyltransferase

Proteins
Glycerol-3-phosphate dehydrogenase [NAD(+)], cytoplasmic (Gpd1, Q5I0F4)

Metabolites
Arachidonyl-CoA; Coenzyme A; DG(22:0/20:4(5Z,8Z,11Z,14Z)/0:0); Dihydroxyacetone phosphate; Docosanoyl-CoA; Glycerol 3-phosphate; Hydrogen Ion; LysoPA(22:0/0:0); NAD; NADH; PA(22:0/20:4(5Z,8Z,11Z,14Z)); Phosphate; TG(22:0/20:4(5Z,8Z,11Z,14Z)/20:4(5Z,8Z,11Z,14Z)); Water